Pathway: Ascorbate and aldarate metabolism - Mycobacterium tuberculosis F11
KEGG pathway mtf00053
Organism: Mycobacterium tuberculosis F11 (Prokaryotes > Bacteria > Actinomycetota > Mycobacterium)
Projected from a reference pathway through KEGG orthologs, so not all of it need apply to this organism.
Class: Metabolism > Carbohydrate metabolism

Reactions
  UDP-glucose => UDP-glucuronate. UDP-glucose + H2O + 2 NAD+ <=> UDP-glucuronate + 2 NADH + 2 H+ (R00286, EC 1.1.1.22). Catalysed by UDPglucose 6-dehydrogenase: TBFG_10327.
  D-Glucuronolactone <=> D-Glucarate. D-Glucuronolactone + NAD+ + 2 H2O <=> D-Glucarate + NADH + H+ (R02957, EC 1.2.1.3). Catalysed by aldehyde dehydrogenase (NAD+): TBFG_10148, TBFG_10225, TBFG_10783.
  2,5-Dioxopentanoate <=> 2-Oxoglutarate. 2,5-Dioxopentanoate + NADP+ + H2O <=> 2-Oxoglutarate + NADPH + H+ (R00264, EC 1.2.1.3). Catalysed by aldehyde dehydrogenase (NAD+): TBFG_10148, TBFG_10225, TBFG_10783.
